One subsystem of 1290428.3 (emmamglass/PATHGENN), a genome-scale metabolic model of Rickettsia prowazekii str. Breinl: 9 reactions and 7 genes.
The model file names no subsystems; reactions are grouped by the subsystem or pathway that their identifiers have in BiGG, VMH, KEGG or MetaCyc, so a group may be only a fragment of its pathway.
Identifiers like rpr:RP819 are KEGG genes, often of other species, which seem to stand in for this genome's matching genes.

reaction | equation | compartment | EC | gene rule | PMID
Phosphatidylcholine phosphatidohydrolase | Lecithin + H2O ⇌ Choline + H+ + 1,2-diacyl-sn-glycerol 3-phosphate | cytosol | 3.1.4.4 | rpr:RP819 | -
CTP:phosphatidate cytidyltransferase | 1,2-diacyl-sn-glycerol 3-phosphate + CTP ⇌ CDP-diacylglycerol + PPi | cytosol | 2.7.7.41 | rpr:RP424 | -
CDPdiacylglycerol:sn-glycerol-3-phosphate 3-phosphatidyltransferase | Glycerol-3-phosphate + CDP-diacylglycerol ⇌ CMP + H+ + Phosphatidylglycerophosphate | cytosol | 2.7.8.5 | rpr:RP049 | -
Phosphatidylglycerophosphate phosphohydrolase | Phosphatidylglycerophosphate + H2O ⇌ Phosphatidylglycerol + Phosphate | cytosol | 3.1.3.27 | rpl:H375_7740 | -
Phosphatidylethanolamine phosphatidohydrolase | Phosphatidylethanolamine + H2O ⇌ H+ + Aminoethanol + 1,2-diacyl-sn-glycerol 3-phosphate | cytosol | 3.1.4.4 | rpr:RP819 | -
1.1.1.8-RXN | NAD + Glycerol-3-phosphate ⇌ NADH + H+ + Glycerone-phosphate | cytosol | 1.1.1.8, 1.1.1.94 | rpr:RP442 | -
Glycerol-3-Phosphate Dehydrogenase (Nad(P)+)-(Nadp) | NADP + Glycerol-3-phosphate ⇌ NADPH + H+ + Glycerone-phosphate | cytosol | 1.1.1.94 | rpr:RP442 | -
S-adenosylmethionine:diacylglycerylhomoserine N-methyltransferase (diacylglyceryl-N,N,N-trimethylhomoserine-forming) | DGHS + 3 S-Adenosyl-L-methionine ⇌ DGTS + 3 S-Adenosyl-homocysteine + 3 H+ | cytosol | - | pphr:APZ00_00735 | -
Phsophatidyl-L-serine carboxy-lyase | H+ + ps_BS ⇌ CO2 + Phosphatidylethanolamine | cytosol | 4.1.1.65 | rpr:RP241 | -

Genes: rpl:H375_7740, rpr:RP424, rpr:RP049, rpr:RP819, rpr:RP442, pphr:APZ00_00735, rpr:RP241

Subsystem: Glycerophospholipid metabolism